Path2Models BMID000000142591: Polyketide sugar unit biosynthesis
Organism: Thermotoga maritima (strain ATCC 43589 / MSB8 / DSM 3109 / JCM 10099)
1 reaction and 1 gene.
The model assigns no subsystems; reactions are grouped by the KEGG pathway of their KEGG reaction, so a group may be only a fragment of its pathway. Arrows are two-way because the pipeline did not curate directions.

1. dTTP:alpha-D-glucose-1-phosphate thymidylyltransferase, EC 2.7.7.24, 2.7.7.33
   H(+) + diphosphate(3-) + dTDP-alpha-D-glucose <=> H(+) + dTTP(3-) + alpha-D-glucose 1-phosphate(2-)  (intracellular)
   Genes: MetaCyc_GC6P_892_MONOMER
   KEGG R02328